Folate Metabolism in an organism or community that the file does not name
Subsystem of lane122s000600_bin.4.o (franciscozorrilla/soil_auxo), a genome-scale metabolic model of an organism or community that the file does not name. It holds 10 reactions and 10 genes.
The model file names no subsystems; reactions are grouped by the subsystem or pathway that their identifiers have in BiGG, VMH, KEGG or MetaCyc, so a group may be only a fragment of its pathway.

1. Alkaline phosphatase  Dihydroneopterin, EC 3.1.3.1
   2-Amino-4-hydroxy-6-(erythro-1,2,3-trihydroxypropyl)dihydropteridine triphosphate + 3 H2O -> Dihydroneopterin + 2 H+ + 3 Phosphate  (cytosol)
   Genes: k141_2714_flag_1_multi_6_0000_len_21297_16

2. Folate reductase, EC 1.5.1.3
   Folate + NADPH + H+ -> 7,8-Dihydrofolate + NADP+  (cytosol)
   Genes: k141_316083_flag_1_multi_5_0000_len_19094_6

3. Formate-tetrahydrofolate ligase, EC 6.3.4.3
   ATP + Formate + 5,6,7,8-Tetrahydrofolate -> 10-Formyltetrahydrofolate + ADP + Phosphate  (cytosol)

4. Methenyltetrahydrofolate cyclohydrolase, EC 1.5.1.15, 3.5.4.9
   H2O + 5,10-Methenyltetrahydrofolate <-> 10-Formyltetrahydrofolate + H+  (cytosol)
   Genes: k141_220957_flag_1_multi_4_0000_len_5850_2

5. Glycolaldehyde dehydrogenase, EC 1.2.1.21
   Glycolaldehyde + H2O + NAD+ -> Glycolate + 2 H+ + NADH  (cytosol)

6. Glycine Cleavage System, EC 1.4.4.2, 1.8.1.4, 2.1.2.10
   Glycine + NAD+ + 5,6,7,8-Tetrahydrofolate -> CO2 + 5,10-Methylenetetrahydrofolate + NADH + Ammonium  (cytosol)
   Genes: (k141_169132_flag_1_multi_4_0000_len_15316_8 and k141_540396_flag_1_multi_5_0000_len_17252_1 and k141_540396_flag_1_multi_5_0000_len_17252_2 and k141_79071_flag_1_multi_6_0000_len_9886_10) or (k141_540396_flag_1_multi_5_0000_len_17252_1 and k141_540396_flag_1_multi_5_0000_len_17252_2 and k141_79071_flag_1_multi_6_0000_len_9886_10 and k141_96313_flag_0_multi_3_9963_len_9991_1)

7. Methylenetetrahydrofolate dehydrogenase (NADP), EC 1.5.1.5
   5,10-Methylenetetrahydrofolate + NADP+ <-> 5,10-Methenyltetrahydrofolate + NADPH  (cytosol)
   Genes: k141_220957_flag_1_multi_4_0000_len_5850_2

8. Tetrahydrofolate aminomethyltransferase, EC 2.1.2.10
   H2O + 5,10-Methenyltetrahydrofolate -> 5-Formyltetrahydrofolate + H+  (cytosol)
   Genes: k141_356998_flag_1_multi_3_0000_len_8025_2

9. Aminomethyltransferase, EC 2.1.2.10
   5-Formyltetrahydrofolate + H+ -> H2O + 5,10-Methenyltetrahydrofolate  (cytosol)
   Genes: k141_219973_flag_1_multi_5_0000_len_13833_4

10. 5 formethyltetrahydrofolate cyclo ligase, EC 6.3.3.2
   5-Formyltetrahydrofolate + ATP -> ADP + 5,10-Methenyltetrahydrofolate + Phosphate  (cytosol)
   Genes: k141_219973_flag_1_multi_5_0000_len_13833_4

Genes: k141_2714_flag_1_multi_6_0000_len_21297_16, k141_316083_flag_1_multi_5_0000_len_19094_6, k141_219973_flag_1_multi_5_0000_len_13833_4, k141_169132_flag_1_multi_4_0000_len_15316_8, k141_540396_flag_1_multi_5_0000_len_17252_1, k141_540396_flag_1_multi_5_0000_len_17252_2, k141_79071_flag_1_multi_6_0000_len_9886_10, k141_96313_flag_0_multi_3_9963_len_9991_1, k141_220957_flag_1_multi_4_0000_len_5850_2, k141_356998_flag_1_multi_3_0000_len_8025_2